YH_bin_27_pep (JianfengLiu1/Biohydrogen_GEMs_iMeta): Cofactor and Prosthetic Group Metabolism
Organism: an organism or community that the file does not name
5 reactions and 5 genes.
The model file names no subsystems; reactions are grouped by the subsystem or pathway that their identifiers have in BiGG, VMH, KEGG or MetaCyc, so a group may be only a fragment of its pathway.

1. ATP:GTP 3'-diphosphotransferase (GTPDPK_1), EC 2.7.6.5
   ATP + GTP => AMP + Guanosine 3'-diphosphate 5'-triphosphate + H+  (cytosol)
   Genes: YH_bin_27_GM000323

2. Hydrogen peroxide reductase (thioredoxin) (THIORDXi), EC 1.11.1.15, 1.11.1.16
   Hydrogen peroxide + Reduced thioredoxin => 2 H2O + Oxidized thioredoxin  (cytosol)
   Genes: YH_bin_27_GM000726

3. Glycine-cleavage complex (GCCa_1)
   GcvH N6-(lipoyl)lysine + Glycine + H+ => CO2 + S-Aminomethyldihydrolipoylprotein (gcvH)  (cytosol)
   Genes: YH_bin_27_GM000053 and YH_bin_27_GM000723

4. Glycine cleavage complex (GCCb_1)
   S-Aminomethyldihydrolipoylprotein (gcvH) + 5,6,7,8-Tetrahydrofolate => Dihydrolipolprotein (gcvH) + 5,10-Methylenetetrahydrofolate + Ammonium  (cytosol)
   Genes: YH_bin_27_GM000723

5. Glycine-cleavage complex (GCCc_1)
   Dihydrolipolprotein (gcvH) + NAD+ <=> GcvH N6-(lipoyl)lysine + H+ + NADH  (cytosol)
   Genes: YH_bin_27_GM000723 and YH_bin_27_GM001239